Path2Models BMID000000141741: Chlorocyclohexane and chlorobenzene degradation
Organism: Salmonella enterica subsp. enterica serovar Typhi str. CT18
8 reactions and 1 gene.
The model assigns no subsystems; reactions are grouped by the KEGG pathway of their KEGG reaction, so a group may be only a fragment of its pathway. Arrows are two-way because the pipeline did not curate directions.

1. 4-carboxymethylenebut-2-en-4-olide lactonohydrolase (MNXR60298_i), EC 3.1.1.45
   H2O + trans-dienelactone <=> H(+) + maleylacetate  (intracellular)
   Genes: STY3592

2. 4-Carboxymethylenebut-2-en-4-olide lactonohydrolase (MNXR10798_i), EC 3.1.1.45
   H2O + 4-carboxylatomethylenebut-2-en-4-olide <=> H(+) + maleylacetate  (intracellular)
   Genes: STY3592

3. 4-carboxymethylenebut-2-en-4-olide lactonohydrolase (MNXR60296_i), EC 3.1.1.45
   H2O + 2,5-dichloro-trans-dienelactone <=> H(+) + 2,5-dichloro-4-oxohex-2-enedioate(2-)  (intracellular)
   Genes: STY3592

4. R05511 (MNXR16163_i), EC 3.1.1.45
   H2O + cis-2-chloro-4-carboxylatomethylenebut-2-en-1,4-olide <=> H(+) + 2-chloromaleylacetate  (intracellular)
   Genes: STY3592

5. Protoanemonin lactonohydrolase (MNXR41907_i), EC 3.1.1.45
   H2O + protoanemonin <=> H(+) + cis-Acetylacrylate  (intracellular)
   Genes: STY3592

6. 2,3,5-trichlorodienelactone lactonohydrolase (MNXR61046_i), EC 3.1.1.45
   H2O + 2,3,5-Trichlorodienelactone <=> H(+) + 2,3,5-trichloromaleylacetic acid  (intracellular)
   Genes: STY3592

7. 2-Chloro-2,5-dihydro-5-oxofuran-2-acetate lyase (decyclizing) (MNXR6760_i), EC 5.5.1.7
   H(+) + 3-chloro-cis,cis-muconate(2-) <=> (2-chloro-5-oxo-2,5-dihydro-2-furyl)acetate  (intracellular)

8. R04258 (MNXR15616_i), EC 1.13.11.1
   2 H(+) + 3-chloro-cis,cis-muconate(2-) <=> 4-chlorocatechol + dioxygen  (intracellular)